Phaseolus_vulgaris_SEED_model (dengxiao01/model_contorl): Alanine, aspartate and glutamate metabolism
Organism: Phaseolus vulgaris
21 reactions and 24 genes.
The model file names no subsystems; reactions are grouped by the subsystem or pathway that their identifiers have in BiGG, VMH, KEGG or MetaCyc, so a group may be only a fragment of its pathway.

1. L-Alanine:2-oxoglutarate aminotransferase, EC 2.6.1.2
   2-Oxoglutarate + L-Alanine <-> Pyruvate + L-Glutamate  (mitochondria_0)
   Genes: Phvul.010G123200.1 or Phvul.002G150800.1

2. L-Alanine:glyoxylate aminotransferase, EC 2.6.1.44
   L-Alanine + Glyoxalate <-> Pyruvate + Glycine  (mitochondria_0)
   Genes: Phvul.008G087600.1 or Phvul.002G263500.1 or Phvul.002G150800.1

3. L-Glutamate:ammonia ligase (ADP-forming), EC 6.3.1.2
   ATP + NH3 + L-Glutamate -> ADP + Phosphate + L-Glutamine + H+  (mitochondria_0)
   Genes: Phvul.008G237400.1 or Phvul.001G229500.1 or Phvul.008G237500.1 or Phvul.004G148300.1

4. L-Aspartate:2-oxoglutarate aminotransferase, EC 2.6.1.1
   2-Oxoglutarate + L-Aspartate <-> L-Glutamate + Oxaloacetate  (mitochondria_0)
   Genes: Phvul.011G127800.1 or Phvul.009G106800.1 or Phvul.001G250600.1 or Phvul.002G262100.1 or Phvul.001G047000.1 or Phvul.001G250500.1

5. 1 pyrroline 5 carboxylate dehydrogenase m0, EC 1.5.1.12
   2 H2O + NAD + 1-Pyrroline-5-carboxylate <-> NADH + L-Glutamate + H+  (mitochondria_0)
   Genes: Phvul.003G192100.1

6. L-Alanine:2-oxoglutarate aminotransferase, EC 2.6.1.2
   2-Oxoglutarate + L-Alanine <-> Pyruvate + L-Glutamate  (peroxisome_0)
   Genes: Phvul.010G123200.1 or Phvul.002G150800.1

7. L-Alanine:glyoxylate aminotransferase, EC 2.6.1.44
   L-Alanine + Glyoxalate <-> Pyruvate + Glycine  (peroxisome_0)
   Genes: Phvul.008G087600.1 or Phvul.002G263500.1 or Phvul.002G150800.1

8. L-Aspartate:2-oxoglutarate aminotransferase, EC 2.6.1.1
   2-Oxoglutarate + L-Aspartate <-> L-Glutamate + Oxaloacetate  (peroxisome_0)
   Genes: Phvul.011G127800.1 or Phvul.009G106800.1 or Phvul.001G250600.1 or Phvul.002G262100.1 or Phvul.001G047000.1 or Phvul.001G250500.1

9. L-Alanine:glyoxylate aminotransferase, EC 2.6.1.44
   L-Alanine + Glyoxalate <-> Pyruvate + Glycine  (stroma_0)
   Genes: Phvul.008G087600.1 or Phvul.002G263500.1 or Phvul.002G150800.1

10. L-Alanine:2-oxoglutarate aminotransferase, EC 2.6.1.2
   2-Oxoglutarate + L-Alanine <-> Pyruvate + L-Glutamate  (stroma_0)
   Genes: Phvul.010G123200.1 or Phvul.002G150800.1

11. L-glutamate:NAD+ oxidoreductase (transaminating), EC 1.4.1.14
   NAD + 2 L-Glutamate <-> NADH + 2-Oxoglutarate + L-Glutamine + H+  (stroma_0)
   Genes: Phvul.001G076400.1 or Phvul.009G053900.1

12. L-Aspartate:2-oxoglutarate aminotransferase, EC 2.6.1.1
   2-Oxoglutarate + L-Aspartate <-> L-Glutamate + Oxaloacetate  (stroma_0)
   Genes: Phvul.011G127800.1 or Phvul.009G106800.1 or Phvul.001G250600.1 or Phvul.002G262100.1 or Phvul.001G047000.1 or Phvul.001G250500.1

13. L-Glutamate:ammonia ligase (ADP-forming), EC 6.3.1.2
   ATP + NH3 + L-Glutamate -> ADP + Phosphate + L-Glutamine + H+  (stroma_0)
   Genes: Phvul.008G237400.1 or Phvul.001G229500.1 or Phvul.008G237500.1 or Phvul.004G148300.1

14. L-Citrulline:L-aspartate ligase (AMP-forming), EC 6.3.4.5
   ATP + L-Aspartate + Citrulline -> PPi + AMP + 2 H+ + L-Argininosuccinate  (stroma_0)
   Genes: unknown gene

15. 2 Nomega L argininosuccinate arginine lyase fumarate forming d0, EC 4.3.2.1
   L-Argininosuccinate <-> L-Arginine + Fumarate  (stroma_0)
   Genes: Phvul.009G036600.1 or Phvul.002G296600.1

16. L-Glutamate:NADP+ oxidoreductase (deaminating), EC 1.4.1.3, 1.4.1.4
   H2O + NADP + L-Glutamate <-> NADPH + NH3 + 2-Oxoglutarate + H+  (cytosol_0)
   Genes: Phvul.010G142000.1

17. L-Alanine:2-oxoglutarate aminotransferase, EC 2.6.1.2
   2-Oxoglutarate + L-Alanine <-> Pyruvate + L-Glutamate  (cytosol_0)
   Genes: Phvul.010G123200.1 or Phvul.002G150800.1

18. L-Glutamate:ammonia ligase (ADP-forming), EC 6.3.1.2
   ATP + NH3 + L-Glutamate -> ADP + Phosphate + L-Glutamine + H+  (cytosol_0)
   Genes: Phvul.008G237400.1 or Phvul.001G229500.1 or Phvul.008G237500.1 or Phvul.004G148300.1

19. L-Glutamine amidohydrolase, EC 3.5.1.2, 3.5.1.38, 6.3.5.4
   H2O + L-Glutamine -> NH3 + L-Glutamate  (cytosol_0)
   Genes: Phvul.002G328900.1

20. L-Aspartate:2-oxoglutarate aminotransferase, EC 2.6.1.1
   2-Oxoglutarate + L-Aspartate <-> L-Glutamate + Oxaloacetate  (cytosol_0)
   Genes: Phvul.011G127800.1 or Phvul.009G106800.1 or Phvul.001G250600.1 or Phvul.002G262100.1 or Phvul.001G047000.1 or Phvul.001G250500.1

21. L-aspartate:L-glutamine amido-ligase (AMP-forming), EC 6.3.5.4
   H2O + ATP + L-Aspartate + L-Glutamine -> PPi + AMP + L-Glutamate + 2 H+ + L-Asparagine  (cytosol_0)
   Genes: Phvul.006G069300.1 or Phvul.008G259900.1 or Phvul.001G252200.1

Genes: Phvul.001G076400.1, Phvul.009G053900.1, Phvul.010G142000.1, Phvul.008G237400.1, Phvul.001G229500.1, Phvul.008G237500.1, Phvul.004G148300.1, Phvul.002G328900.1, Phvul.010G123200.1, Phvul.002G150800.1, Phvul.011G127800.1, Phvul.009G106800.1, Phvul.001G250600.1, Phvul.002G262100.1, Phvul.001G047000.1, Phvul.001G250500.1, Phvul.008G087600.1, Phvul.002G263500.1, Phvul.006G069300.1, Phvul.008G259900.1, Phvul.001G252200.1, Phvul.009G036600.1, Phvul.002G296600.1, Phvul.003G192100.1